One subsystem of iCN718 strain model 400667.7, a genome-scale metabolic model of Acinetobacter baumannii strain 400667.7: 3 reactions and 1 gene.

1. L arganine reversible transport via proton symport
   L-Arginine [extracellular space] + H+ [extracellular space] → L-Arginine [cytosol] + H+ [cytosol]

2. L-arginine transport via ABC system, EC 3.6.3.21
   L-Arginine [extracellular space] + ATP C10H12N5O13P3 [cytosol] + H2O [cytosol] → ADP C10H12N5O10P2 [cytosol] + L-Arginine [cytosol] + H+ [cytosol] + Phosphate [cytosol]

3. Arginine/ornithine antiporter
   L-Arginine [extracellular space] + Ornithine [cytosol] → L-Arginine [cytosol] + Ornithine [extracellular space]
   Genes: ABAYE2872

Subsystem: ARG transport